# Cardiolipin Biosynthesis CL(18:0/22:5(7Z,10Z,13Z,16Z,19Z)/20:2(11Z,14Z)/22:5(4Z,7Z,10Z,13Z,16Z)) (SMP0651443)

Organism: Rattus norvegicus
Category: Metabolite Pathway / Metabolic

## Summary
Cardiolipin (CL) is an important component of the inner mitochondrial membrane where it constitutes about 20% of the total lipid composition. It is essential for the optimal function of numerous enzymes that are involved in mitochondrial energy metabolism (Wikipedia). Cardiolipin biosynthesis occurs mainly in the mitochondria, but there also exists an alternative synthesis route for CDP-diacylglycerol that takes place in the endoplasmic reticulum. This second route may supplement this pathway. All membrane-localized enzymes are coloured dark green in the image. First, dihydroxyacetone phosphate (or glycerone phosphate) from glycolysis is used by the cytosolic enzyme glycerol-3-phosphate dehydrogenase [NAD(+)] to synthesize sn-glycerol 3-phosphate. Second, the mitochondrial outer membrane enzyme glycerol-3-phosphate acyltransferase esterifies an acyl-group to the sn-1 position of sn-glycerol 3-phosphate to form 1-acyl-sn-glycerol 3-phosphate (lysophosphatidic acid or LPA). Third, the enzyme 1-acyl-sn-glycerol-3-phosphate acyltransferase converts LPA into phosphatidic acid (PA or 1,2-diacyl-sn-glycerol 3-phosphate) by esterifying an acyl-group to the sn-2 position of the glycerol backbone. PA is then transferred to the inner mitochondrial membrane to continue cardiolipin synthesis. Fourth, magnesium-dependent phosphatidate cytidylyltransferase catalyzes the conversion of PA into CDP-diacylglycerol. Fifth, CDP-diacylglycerol--glycerol-3-phosphate 3-phosphatidyltransferase synthesizes phosphatidylglycerophosphate (PGP). Sixth, phosphatidylglycerophosphatase and protein-tyrosine phosphatase dephosphorylates PGP to form phosphatidylglycerol (PG). Last, cardiolipin synthase catalyzes the synthesis of cardiolipin by transferring a phosphatidyl group from a second CDP-diacylglycerol to PG. It requires a divalent metal cation cofactor.

## References
PMID 15057822, PMID 22673903, PMID 15489334, PMID 15632090